Ec_iJR904 (svn2github/cytoscape): Unassigned
Organism: Escherichia coli str. K-12 substr. MG1655
9 reactions and 11 genes.

1. Trans aconitate methyltransferase, EC 2.1.1.144
   trans Aconitate + S Adenosyl L methionine => E 3 carboxy 2 pentenedioate 6 methyl ester + S Adenosyl L homocysteine  (cytosol)
   Genes: tam

2. ATP maintenance requirement, EC 3.6.1.15, 3.6.1.3, 3.6.1.5
   ATP + H2O => ADP + H + Phosphate  (cytosol)

3. betaine aldehyde dehydrogenase, EC 1.2.1.8
   Betaine aldehyde + H2O + Nicotinamide adenine dinucleotide => Glycine betaine + 2 H + Nicotinamide adenine dinucleotide reduced  (cytosol)
   Genes: betB

4. betaine aldehyde dehydrogenase, EC 1.2.1.8
   Betaine aldehyde + H2O + Nicotinamide adenine dinucleotide phosphate => Glycine betaine + 2 H + Nicotinamide adenine dinucleotide phosphate reduced  (cytosol)
   Genes: betB

5. catalase, EC 1.11.1.6
   2 Hydrogen peroxide => 2 H2O + O2  (cytosol)
   Genes: katE or katG

6. Cyanide sulfurtransferase, EC 2.8.1.1
   Hydrogen cyanide CHN + Thiosulfate => H + Sulfite + Thiocyanate CNS  (cytosol)
   Genes: glpE

7. HCO3 equilibration reaction, EC 4.2.1.1
   CO2 + H2O <=> H + Bicarbonate  (cytosol)
   Genes: cynT or can

8. Selenophosphate synthase, EC 2.7.9.3
   ATP + H2O + Selenide HSe => AMP + Phosphate + Selenophosphate  (cytosol)
   Genes: selD

9. superoxide dismutase, EC 1.15.1.1
   2 H + 2 Superoxide anion => Hydrogen peroxide + O2  (cytosol)
   Genes: sodA or sodB or sodC